META-1 (Salb-GEM): formaldehyde oxidation VII (THF pathway)
Organism: Streptomyces albus J1074
3 reactions and 3 genes.

1. NADP-dependent methylene tetrahydrofolate dehydrogenase;NADP+-dependent methylenetetrahydrofolate dehydrogenase;NADP-dependent methylenetetrahydrofolate dehydrogenase;5,10-methylenetetrahydrofolate:NADP+ oxidoreductase (METHYLENETHFDEHYDROG-NADP-RXN), EC 1.5.1.5
   (-)CH2H4folate + NADP+ <-> 5-10-METHENYL-THF-GLU-N + NADPH  (system)
   Genes: AGI90207.1 or AGI91573.1

2. methenyl tetrahydrofolate cyclohydrolase;methenyltetrahydrofolate cyclohydrolase;5,10-methenyltetrahydrofolate 5-hydrolase (decyclizing);5,10-methenyl-tetrahydropteroyl-[gamma-Glu] 5-hydrolase (decyclizing) (METHENYLTHFCYCLOHYDRO-RXN), EC 3.5.4.9
   5-10-METHENYL-THF-GLU-N + H2O <-> FORMYL-THF-GLU-N + H+  (system)
   Genes: AGI90207.1 or AGI91573.1

3. 10-formyltetrahydrofolate hydrolase;formyltetrahydrofolate deformylase (FORMYLTHFDEFORMYL-RXN), EC 3.5.1.10
   FORMYL-THF-GLU-N + H2O -> formate + H+ + H4PteGlun  (system)
   Genes: AGI88624.1

Genes: AGI88624.1, AGI90207.1, AGI91573.1